A KEGG organism pathway
Organism: Caloramator sp. Dgby_cultured_2 (Prokaryotes > Bacteria > Clostridia > Caloramator)
The steps and any description are KEGG's general ones. This genome's genes are matched to them by orthology.

[Reaction sequence 1]
1) L-Serine => O-Acetyl-L-serine. L-Serine + Acetyl-CoA <=> O-Acetyl-L-serine + CoA (R00586, EC 2.3.1.30). Catalysed by serine O-acetyltransferase: cysE (PWK10_04340).
2) O-Acetyl-L-serine + Hydrogen sulfide => L-Cysteine. O-Acetyl-L-serine + Hydrogen sulfide <=> L-Cysteine + Acetate (R00897, EC 2.5.1.47). Catalysed by cysteine synthase: cysK (PWK10_04335).

[Reaction sequence 2 (genes listed for only part of it)]
1) Glycerone phosphate <=> D-Glyceraldehyde 3-phosphate. Reaction R01015. No gene is listed for this step.
2) D-Glyceraldehyde 3-phosphate <=> 3-Phospho-D-glyceroyl phosphate. D-Glyceraldehyde 3-phosphate + Orthophosphate + NAD+ <=> 3-Phospho-D-glyceroyl phosphate + NADH + H+ (R01061, EC 1.2.1.12). Catalysed by glyceraldehyde 3-phosphate dehydrogenase (phosphorylating): gap (PWK10_04585).
3) 3-Phospho-D-glyceroyl phosphate <=> 3-Phospho-D-glycerate. ATP + 3-Phospho-D-glycerate <=> ADP + 3-Phospho-D-glyceroyl phosphate (R01512, EC 2.7.2.3). Catalysed by phosphoglycerate kinase: PWK10_04590.
4) 3-Phospho-D-glycerate <=> 2-Phospho-D-glycerate. 2-Phospho-D-glycerate <=> 3-Phospho-D-glycerate (R01518, EC 5.4.2.12). Catalysed by 2,3-bisphosphoglycerate-independent phosphoglycerate mutase: gpmI (PWK10_04600).
5) 2-Phospho-D-glycerate <=> Phosphoenolpyruvate. 2-Phospho-D-glycerate <=> Phosphoenolpyruvate + H2O (R00658, EC 4.2.1.11). Catalysed by enolase 1/2/3: eno (PWK10_04605).
6) Phosphoenolpyruvate => Pyruvate. Reaction R00200. No gene is listed for this step.

[Reaction sequence 3 (genes listed for only part of it)]
1) D-Fructose 6-phosphate + D-Glyceraldehyde 3-phosphate <=> D-Erythrose 4-phosphate + D-Xylulose 5-phosphate (R01067, EC 2.2.1.1). Catalysed by transketolase: PWK10_02440.
2) D-Erythrose 4-phosphate + D-Fructose 6-phosphate <=> Sedoheptulose 7-phosphate + D-Glyceraldehyde 3-phosphate. Sedoheptulose 7-phosphate + D-Glyceraldehyde 3-phosphate <=> D-Erythrose 4-phosphate + D-Fructose 6-phosphate (R08575, EC 2.2.1.2). Catalysed by transaldolase: fsa (PWK10_13565).
3) Sedoheptulose 7-phosphate + D-Glyceraldehyde 3-phosphate <=> D-Ribose 5-phosphate + D-Xylulose 5-phosphate (R01641, EC 2.2.1.1). Catalysed by transketolase: PWK10_02440.
4) D-Xylulose 5-phosphate <=> D-Ribulose 5-phosphate. D-Ribulose 5-phosphate <=> D-Xylulose 5-phosphate (R01529, EC 5.1.3.1). Catalysed by ribulose-phosphate 3-epimerase: rpe (PWK10_06605).
5) D-Ribulose 5-phosphate <=> D-Ribose 5-phosphate. Reaction R01056. No gene is listed for this step.

[Reaction sequence 4 (genes listed for only part of it)]
1) D-Ribulose 5-phosphate + Formaldehyde <=> D-arabino-Hex-3-ulose 6-phosphate. Reaction R05338. No gene is listed for this step.
2) D-arabino-Hex-3-ulose 6-phosphate <=> D-Fructose 6-phosphate. Reaction R05339. No gene is listed for this step.
3) D-Fructose 6-phosphate <=> D-Fructose 1,6-bisphosphate. ATP + D-Fructose 6-phosphate <=> ADP + D-Fructose 1,6-bisphosphate (R00756, EC 2.7.1.11). Catalysed by 6-phosphofructokinase 1: pfkA (PWK10_02720); ATP-dependent phosphofructokinase / diphosphate-dependent phosphofructokinase: PWK10_17065.
4) D-Fructose 1,6-bisphosphate <=> D-Glyceraldehyde 3-phosphate. D-Fructose 1,6-bisphosphate <=> Glycerone phosphate + D-Glyceraldehyde 3-phosphate (R01068, EC 4.1.2.13). Catalysed by fructose-bisphosphate aldolase, class II: fba (PWK10_04200).

[Further reactions]
3-Methyl-2-oxobutanoic acid <=> L-Valine. L-Valine + 2-Oxoglutarate <=> 3-Methyl-2-oxobutanoic acid + L-Glutamate (R01214, EC 2.6.1.42). Catalysed by branched-chain amino acid aminotransferase: PWK10_09835, PWK10_14420.
(S)-3-Methyl-2-oxopentanoic acid <=> L-Isoleucine. L-Isoleucine + 2-Oxoglutarate <=> (S)-3-Methyl-2-oxopentanoic acid + L-Glutamate (R02199, EC 2.6.1.42). Catalysed by branched-chain amino acid aminotransferase: PWK10_09835, PWK10_14420.
L-Aspartate => 4-Phospho-L-aspartate. ATP + L-Aspartate <=> ADP + 4-Phospho-L-aspartate (R00480, EC 2.7.2.4). Catalysed by aspartate kinase: dapG (PWK10_06205).
N-Acetyl-L-2-amino-6-oxopimelate => N6-Acetyl-LL-2,6-diaminoheptanedioate. N6-Acetyl-LL-2,6-diaminoheptanedioate + 2-Oxoglutarate <=> N-Acetyl-L-2-amino-6-oxopimelate + L-Glutamate (R04467, EC 2.6.1.-). Catalysed by aminotransferase: PWK10_10540.
2,3,4,5-Tetrahydrodipicolinate => N-Succinyl-2-L-amino-6-oxoheptanedioate. Succinyl-CoA + 2,3,4,5-Tetrahydrodipicolinate + H2O <=> CoA + N-Succinyl-2-L-amino-6-oxoheptanedioate (R04365, EC 2.3.1.117). Catalysed by 2,3,4,5-tetrahydropyridine-2,6-dicarboxylate N-succinyltransferase: dapD (PWK10_10565).
N-Succinyl-LL-2,6-diaminoheptanedioate => LL-2,6-Diaminoheptanedioate. N-Succinyl-LL-2,6-diaminoheptanedioate + H2O <=> Succinate + LL-2,6-Diaminoheptanedioate (R02734, EC 3.5.1.18). Catalysed by succinyl-diaminopimelate desuccinylase: pepV (PWK10_09240).
L-Homoserine => O-Phospho-L-homoserine. ATP + L-Homoserine <=> ADP + O-Phospho-L-homoserine (R01771, EC 2.7.1.39). Catalysed by homoserine kinase: thrB (PWK10_16515).
N-(L-Arginino)succinate => L-Arginine + Fumarate. N-(L-Arginino)succinate <=> Fumarate + L-Arginine (R01086, EC 4.3.2.1). Catalysed by argininosuccinate lyase: argH (PWK10_09330).
2-Dehydro-3-deoxy-D-arabino-heptonate 7-phosphate => 3-Dehydroquinate. 2-Dehydro-3-deoxy-D-arabino-heptonate 7-phosphate <=> 3-Dehydroquinate + Orthophosphate (R03083, EC 4.2.3.4). Catalysed by 3-dehydroquinate synthase: PWK10_06820.
3-Dehydroquinate => 3-Dehydroshikimate. 3-Dehydroquinate <=> 3-Dehydroshikimate + H2O (R03084, EC 4.2.1.10). Catalysed by 3-dehydroquinate dehydratase II: aroQ (PWK10_08295).
Shikimate 3-phosphate => 5-O-(1-Carboxyvinyl)-3-phosphoshikimate. Phosphoenolpyruvate + Shikimate 3-phosphate <=> Orthophosphate + 5-O-(1-Carboxyvinyl)-3-phosphoshikimate (R03460, EC 2.5.1.19). Catalysed by 3-phosphoshikimate 1-carboxyvinyltransferase: PWK10_06800.
(S)-1-Pyrroline-5-carboxylate => L-Proline. L-Proline + NADP+ <=> (S)-1-Pyrroline-5-carboxylate + NADPH + H+ (R01251, EC 1.5.1.2). Catalysed by pyrroline-5-carboxylate reductase: PWK10_06100.
Phenylpyruvate => L-Phenylalanine. L-Phenylalanine + 2-Oxoglutarate <=> Phenylpyruvate + L-Glutamate (R00694, EC 2.6.1.1, 2.6.1.9). Catalysed by aspartate aminotransferase: PWK10_08465; histidinol-phosphate aminotransferase: PWK10_02655.
3-(4-Hydroxyphenyl)pyruvate => L-Tyrosine. L-Tyrosine + 2-Oxoglutarate <=> 3-(4-Hydroxyphenyl)pyruvate + L-Glutamate (R00734, EC 2.6.1.1, 2.6.1.9). Catalysed by aspartate aminotransferase: PWK10_08465; histidinol-phosphate aminotransferase: PWK10_02655.
D-Ribose 5-phosphate => 5-Phospho-alpha-D-ribose 1-diphosphate. ATP + D-Ribose 5-phosphate <=> AMP + 5-Phospho-alpha-D-ribose 1-diphosphate (R01049, EC 2.7.6.1). Catalysed by ribose-phosphate pyrophosphokinase: PWK10_17850.
3-(Imidazol-4-yl)-2-oxopropyl phosphate => L-Histidinol phosphate. L-Histidinol phosphate + 2-Oxoglutarate <=> 3-(Imidazol-4-yl)-2-oxopropyl phosphate + L-Glutamate (R03243, EC 2.6.1.9). Catalysed by histidinol-phosphate aminotransferase: PWK10_02655.
L-Aspartate <=> Oxaloacetate. L-Aspartate + 2-Oxoglutarate <=> Oxaloacetate + L-Glutamate (R00355, EC 2.6.1.1). Catalysed by aspartate aminotransferase: PWK10_08465.
L-Threonine <=> Glycine. L-Threonine <=> Glycine + Acetaldehyde (R00751, EC 4.1.2.48). Catalysed by threonine aldolase: PWK10_00860.
Glycine <=> L-Serine. 5,10-Methylenetetrahydrofolate + Glycine + H2O <=> Tetrahydrofolate + L-Serine (R00945, EC 2.1.2.1). Catalysed by glycine hydroxymethyltransferase: PWK10_08790.
(S)-1-Pyrroline-5-carboxylate => L-Proline. L-Proline + NAD+ <=> (S)-1-Pyrroline-5-carboxylate + NADH + H+ (R01248, EC 1.5.1.2). Catalysed by pyrroline-5-carboxylate reductase: PWK10_06100.
O-Phospho-L-serine => L-Cysteine. O-Phospho-L-serine + Hydrogen sulfide <=> L-Cysteine + Orthophosphate (R07274, EC 2.5.1.47). Catalysed by cysteine synthase: cysK.
L-Leucine <=> 4-Methyl-2-oxopentanoate. L-Leucine + 2-Oxoglutarate <=> 4-Methyl-2-oxopentanoate + L-Glutamate (R01090, EC 2.6.1.42). Catalysed by branched-chain amino acid aminotransferase: PWK10_09835, PWK10_14420.

Name of this pathway: Biosynthesis of amino acids - Caloramator sp. Dgby_cultured_2
KEGG pathway cald01230
Class: Pathway map

[Modules complete in this genome]
Cysteine biosynthesis, serine => cysteine (M00021)
PRPP biosynthesis, ribose-5P => PRPP (M00005)
